Nicotinate and nicotinamide metabolism in Helicobacter pylori 26695
Subsystem of Helicobacter pylori 26695 SEED model (ModelSEED/ProjectNotebooks), a genome-scale metabolic model of Helicobacter pylori 26695. It holds 7 reactions and 5 genes.
The model file names no subsystems; reactions are grouped by the subsystem or pathway that their identifiers have in BiGG, VMH, KEGG or MetaCyc, so a group may be only a fragment of its pathway.

1. ATP:nicotinamide-nucleotide adenylyltransferase, EC 2.7.7.1
   ATP + Nicotinamide ribonucleotide => NAD + PPi  (cytosol)
   Genes: peg.1325

2. L-aspartate:NAD+ oxidoreductase (deaminating), EC 1.4.1.21
   NAD + L-Aspartate => NADH + 2 H+ + Iminoaspartate  (cytosol)
   Genes: unknown gene

3. quinolinate synthase, EC 2.5.1.72
   Glycerone-phosphate + Iminoaspartate => 2 H2O + Phosphate + H+ + Quinolinate  (cytosol)
   Genes: peg.1344

4. Nicotinate-nucleotide:pyrophosphate phosphoribosyltransferase, EC 2.4.2.19
   2 H+ + PRPP + Quinolinate => CO2 + PPi + Nicotinate ribonucleotide  (cytosol)
   Genes: peg.1343

5. ATP:nicotinamide-nucleotide adenylyltransferase, EC 2.7.7.1
   ATP + Nicotinate ribonucleotide => PPi + Deamido-NAD  (cytosol)
   Genes: peg.1325

6. Deamino-NAD+:ammonia ligase (AMP-forming), EC 6.3.1.5
   ATP + NH3 + Deamido-NAD => NAD + PPi + AMP  (cytosol)
   Genes: peg.325

7. ATP:NAD+ 2'-phosphotransferase, EC 2.7.1.23
   ATP + NAD => NADP + ADP  (cytosol)
   Genes: peg.1381

Genes: peg.1325, peg.1343, peg.1381, peg.1344, peg.325